Glycerolipid metabolism in an organism or community that the file does not name
Subsystem of Cyanothece_SEED_model (itsamit/Synechococcus-PCC11901), a genome-scale metabolic model of an organism or community that the file does not name. It holds 3 reactions and 3 genes.
The model file names no subsystems; reactions are grouped by the subsystem or pathway that their identifiers have in BiGG, VMH, KEGG or MetaCyc, so a group may be only a fragment of its pathway.

reaction | equation | compartment | EC | gene rule | PMID
rxn00762_c0: glycerol NAD plus 2 oxidoreductase | NAD + Glycerol <=> NADH + H+ + Glycerone | cytosol_0 | 1.1.1.6 | fig_FEK30_RS07115 | -
rxn00615_c0: ATP:glycerol 3-phosphotransferase | ATP + Glycerol <=> ADP + H+ + Glycerol-3-phosphate | cytosol_0 | 2.7.1.30 | fig_FEK30_RS03860 | -
rxn00763_c0: Glycerol:NAD+ oxidoreductase | NAD + Glycerol <=> NADH + H+ + D-Glyceraldehyde | cytosol_0 | 1.1.1.-, 1.1.1.1, 1.1.1.21 | fig_FEK30_RS01650 | -

Genes: fig_FEK30_RS07115, fig_FEK30_RS03860, fig_FEK30_RS01650